blankName (saracardoso/Metabolic_Models): Glycosphingolipid biosynthesis-ganglio series
Organism: Homo sapiens
32 reactions and 24 genes.

1. MAR00815, EC 2.4.1.92
   LacCer pool + UDP-N-acetyl-D-galactosamine → GA2 + H+ + UDP  (cytosol)
   Genes: B4GALNT1 Closed in the default model.

2. MAR00816, EC 2.4.1.62
   GA2 + UDP-galactose → GA1 + H+ + UDP  (cytosol)
   Genes: B3GALT4

3. MAR00817, EC 2.4.99.4
   CMP-N-acetylneuraminate + GA1 → CMP + GM1b + H+  (cytosol)
   Genes: ST3GAL1 or ST3GAL4 or ST3GAL2 Closed in the default model.

4. MAR00822, EC 2.4.99.-
   CMP-N-acetylneuraminate + GM1b → CMP + GD1c + H+  (cytosol)
   Genes: ST8SIA5 Closed in the default model.

5. MAR00823, EC 2.4.99.-, 2.4.99.7
   CMP-N-acetylneuraminate + GM1b → CMP + GD1a + H+  (cytosol)
   Genes: ST6GALNAC5 or ST6GALNAC4 or ST6GALNAC6 or ST6GALNAC3 Closed in the default model.

6. MAR00838, EC 3.2.1.18
   GD1a + H2O → GM1 + N-acetylneuraminate  (cytosol)
   Genes: NEU2 or NEU3 or NEU4 or NEU1 Closed in the default model.

7. MAR00830, EC 3.2.1.23
   GM1 + H2O → galactose + GM2  (cytosol)
   Genes: LCT and GLB1L and GLB1 and TMPPE

8. MAR00828, EC 3.2.1.52
   GM2 + H2O → GM3 + N-acetylgalactosamine  (cytosol)
   Genes: HEXB or HEXD or HEXA Closed in the default model.

9. MAR00825, EC 3.2.1.18
   GM3 + H2O → LacCer pool + N-acetylneuraminate  (cytosol)
   Genes: NEU2 or NEU3 or NEU4 or NEU1

10. MAR00824, EC 2.4.99.9
   CMP-N-acetylneuraminate + LacCer pool → CMP + GM3 + H+  (cytosol)
   Genes: ST3GAL5

11. MAR00827, EC 2.4.1.92
   GM3 + UDP-N-acetyl-D-galactosamine → GM2 + H+ + UDP  (cytosol)
   Genes: B4GALNT1 Closed in the default model.

12. MAR00829, EC 2.4.1.62
   GM2 + UDP-galactose → GM1 + H+ + UDP  (cytosol)
   Genes: B3GALT4

13. MAR00837, EC 2.4.99.4
   CMP-N-acetylneuraminate + GM1 → CMP + GD1a + H+  (cytosol)
   Genes: ST3GAL1 or ST3GAL4 or ST3GAL2 Closed in the default model.

14. MAR00839, EC 2.4.99.-
   CMP-N-acetylneuraminate + GD1a → CMP + GT1a + H+  (cytosol)
   Genes: ST8SIA5 Closed in the default model.

15. MAR00854, EC 2.4.99.8
   CMP-N-acetylneuraminate + GT1a → CMP + GQ1b + H+  (cytosol)
   Genes: ST8SIA1 Closed in the default model.

16. MAR00847, EC 3.2.1.18
   GQ1b + H2O → GT1b + N-acetylneuraminate  (cytosol)
   Genes: NEU2 or NEU3 or NEU4 or NEU1

17. MAR00845, EC 3.2.1.18
   GT1b + H2O → GD1b + N-acetylneuraminate  (cytosol)
   Genes: NEU2 or NEU3 or NEU4 or NEU1 Closed in the default model.

18. MAR00844, EC 2.4.99.4
   CMP-N-acetylneuraminate + GD1b → CMP + GT1b + H+  (cytosol)
   Genes: ST3GAL1 or ST3GAL4 or ST3GAL2 Closed in the default model.

19. MAR00846, EC 2.4.99.-
   CMP-N-acetylneuraminate + GT1b → CMP + GQ1b + H+  (cytosol)
   Genes: ST8SIA5 Closed in the default model.

20. MAR00848, EC 2.4.99.-
   CMP-N-acetylneuraminate + GT1b → CMP + GQ1balpha + H+  (cytosol)
   Genes: ST6GALNAC6

21. MAR00853, EC 2.4.99.8
   CMP-N-acetylneuraminate + GD1a → CMP + GT1b + H+  (cytosol)
   Genes: ST8SIA1 Closed in the default model.

22. MAR00852, EC 2.4.99.8
   CMP-N-acetylneuraminate + GM1 → CMP + GD1b + H+  (cytosol)
   Genes: ST8SIA1 Closed in the default model.

23. MAR00850, EC 3.2.1.18
   GM2 + H2O → GA2 + N-acetylneuraminate  (cytosol)
   Genes: NEU2 or NEU3 or NEU4 or NEU1

24. MAR00821, EC 3.2.1.52
   GA2 + H2O → LacCer pool + N-acetylgalactosamine  (cytosol)
   Genes: HEXB or HEXD or HEXA Closed in the default model.

25. MAR00849, EC 2.4.99.9
   CMP-N-acetylneuraminate + GA2 → CMP + GM2 + H+  (cytosol)
   Genes: ST6GALNAC2 or ST3GAL5 Closed in the default model.

26. MAR00851, EC 2.4.99.8
   CMP-N-acetylneuraminate + GM2 → CMP + GD2 + H+  (cytosol)
   Genes: ST8SIA1 Closed in the default model.

27. MAR00843, EC 2.4.1.62
   GD2 + UDP-galactose → GD1b + H+ + UDP  (cytosol)
   Genes: B3GALT4

28. MAR00841, EC 2.4.99.8
   CMP-N-acetylneuraminate + GM3 → CMP + GD3 + H+  (cytosol)
   Genes: ST8SIA1 Closed in the default model.

29. MAR00842, EC 2.4.1.92
   GD3 + UDP-N-acetyl-D-galactosamine → GD2 + H+ + UDP  (cytosol)
   Genes: B4GALNT1

30. MAR00855, EC 2.4.99.8, 2.4.99.-
   CMP-N-acetylneuraminate + GD3 → CMP + GT3 + H+  (cytosol)
   Genes: ST8SIA5 or ST8SIA1 Closed in the default model.

31. MAR00819, EC 3.2.1.23
   GA1 + H2O → GA2 + galactose  (cytosol)
   Genes: LCT and GLB1L and GLB1 and TMPPE Closed in the default model.

32. MAR00820, EC 2.4.99.9
   CMP-N-acetylneuraminate + GA1 → CMP + GM1 + H+  (cytosol)
   Genes: ST3GAL5

Genes: B4GALNT1, B3GALT4, ST3GAL1, ST3GAL4, ST3GAL2, LCT, GLB1L, GLB1, TMPPE, ST3GAL5, HEXB, HEXD, HEXA, ST8SIA5, ST6GALNAC5, ST6GALNAC4, ST6GALNAC6, ST6GALNAC3, NEU2, NEU3, NEU4, NEU1, ST8SIA1, ST6GALNAC2